One subsystem of Path2Models BMID000000140869, a genome-scale metabolic model of Mycobacterium marinum (strain ATCC BAA-535 / M): 1 reaction and 3 genes.
The model assigns no subsystems; reactions are grouped by the KEGG pathway of their KEGG reaction, so a group may be only a fragment of its pathway. Arrows are two-way because the pipeline did not curate directions.

reaction | equation | compartment | EC | gene rule | PMID
(1S,2R)-1-C-(indol-3-yl)glycerol 3-phosphate D-glyceraldehyde-3-phosphate-lyase | indole + D-glyceraldehyde 3-phosphate <=> (1S,2R)-1-C-(indol-3-yl)glycerol 3-phosphate(2-) | intracellular | 4.1.2.8, 4.2.1.20 | MMAR_2415 or MetaCyc_GJOB_2430_MONOMER or MetaCyc_GJOB_2431_MONOMER | -

Genes: MMAR_2415, MetaCyc_GJOB_2430_MONOMER, MetaCyc_GJOB_2431_MONOMER

Subsystem: Benzoxazinoid biosynthesis